Valine, leucine, and isoleucine metabolism in an organism or community that the file does not name
Subsystem of E. coli iJR904 (bioasp/meneco-pp), a genome-scale metabolic model of an organism or community that the file does not name. It holds 13 reactions.
The model file names no subsystems; reactions are grouped by the subsystem or pathway that their identifiers have in BiGG, VMH, KEGG or MetaCyc, so a group may be only a fragment of its pathway.

- H+ + 2 Pyruvate → CO2 + (S)-2-Acetolactate in the cytosol. Acetolactate synthase (EC 2.2.1.6), no gene assigned.
- (R)-2,3-Dihydroxy-3-methylbutanoate → H2O + 3-Methyl-2-oxobutanoate in the cytosol. Dihydroxy-acid dehydratase (2,3-dihydroxy-3-methylbutanoate) (EC 4.2.1.9), no gene assigned.
- 3-Methyl-2-oxobutanoate + Acetyl-CoA + H2O → H+ + 3-Carboxy-3-hydroxy-4-methylpentanoate + CoA in the cytosol. 2-isopropylmalate synthase (EC 2.3.3.13), no gene assigned.
- 2-Isopropylmaleate + H2O ⇌ 3-Carboxy-3-hydroxy-4-methylpentanoate in the cytosol. 2-isopropylmalate hydratase (EC 4.2.1.33), no gene assigned.
- 2-Oxoglutarate + val-L ⇌ glu-L + 3-Methyl-2-oxobutanoate in the cytosol. Valine transaminase (EC 2.6.1.42, 2.6.1.6), no gene assigned.
- 2-Oxoglutarate + ile-L ⇌ glu-L + (S)-3-Methyl-2-oxopentanoate in the cytosol. Isoleucine transaminase (EC 2.6.1.42), no gene assigned.
- 4-Methyl-2-oxopentanoate + glu-L → leu-L + 2-Oxoglutarate in the cytosol. Leucine transaminase (irreversible) (EC 2.6.1.42, 2.6.1.6, 2.6.1.67), no gene assigned.
- (R)-2,3-Dihydroxy-3-methylpentanoate → H2O + (S)-3-Methyl-2-oxopentanoate in the cytosol. Dihydroxy-acid dehydratase (2,3-dihydroxy-3-methylpentanoate) (EC 4.2.1.9), no gene assigned.
- 3-Carboxy-2-hydroxy-4-methylpentanoate + NAD+ → H+ + 3-Carboxy-4-methyl-2-oxopentanoate + NADH in the cytosol. 3-isopropylmalate dehydrogenase (EC 1.1.1.85), no gene assigned.
- 3-Carboxy-4-methyl-2-oxopentanoate + H+ → CO2 + 4-Methyl-2-oxopentanoate in the cytosol. 2-Oxo-4-methyl-3-carboxypentanoate decarboxylation (EC 1.1.1.85), no gene assigned.
- 3-Carboxy-2-hydroxy-4-methylpentanoate ⇌ 2-Isopropylmaleate + H2O in the cytosol. 3-isopropylmalate dehydratase (EC 4.2.1.33), no gene assigned.
- thr-L → Ammonium + 2-Oxobutanoate in the cytosol. L-threonine deaminase (EC 4.3.1.19), no gene assigned.
- 2-Oxobutanoate + H+ + Pyruvate → CO2 + (S)-2-Aceto-2-hydroxybutanoate in the cytosol. 2-aceto-2-hydroxybutanoate synthase (EC 2.2.1.6), no gene assigned.